# Aminobenzoate degradation - Listeria monocytogenes SLCC2378 (serotype 4e)
KEGG pathway lmoo00627
Organism: Listeria monocytogenes SLCC2378 (serotype 4e) (Prokaryotes > Bacteria > Bacilli > Listeria)
Projected from a reference pathway through KEGG orthologs, so not all of it need apply to this organism.
Class: Metabolism > Xenobiotics biodegradation and metabolism

Reactions
* Benzoyl phosphate => Benzoate. Benzoyl phosphate + H2O <=> Benzoate + Orthophosphate (R01421, EC 3.6.1.7). Catalysed by acylphosphatase: LMOSLCC2378_1396.
* Benzamide => Benzoate. Benzamide + H2O <=> Benzoate + Ammonia (R05590, EC 3.5.1.4). Catalysed by amidase: LMOSLCC2378_0863, LMOSLCC2378_2606.
